iSDY_1059 (pascalaldo/bigg_models_data): Murein Biosynthesis
Organism: an organism or community that the file does not name
15 reactions and 9 genes.
The model file names no subsystems; reactions are grouped by the subsystem or pathway that their identifiers have in BiGG, VMH, KEGG or MetaCyc, so a group may be only a fragment of its pathway.

1. murein polymerizing transglycosylase
   2 Undecaprenyl-diphospho-N-acetylmuramoyl-(N-acetylglucosamine)-L-ala-D-glu-meso-2,6-diaminopimeloyl-D-ala-D-ala [cytosol] → 2 H+ [cytosol] + two linked disacharide pentapeptide murein units (uncrosslinked, middle of chain) [periplasm] + 2 Undecaprenyl diphosphate [cytosol]
   Genes: (SDY_3682 and SDY_2083) or (SDY_0165 and SDY_2083)

2. murein crosslinking transpeptidase 1A:(A2pm->D-ala) (periplasm)
   two linked disacharide pentapeptide murein units (uncrosslinked, middle of chain) → D-Alanine + two disacharide linked murein units, pentapeptide crosslinked tetrapeptide (A2pm->D-ala) (middle of chain)  (periplasm)
   Genes: SDY_0114 or SDY_0557 or SDY_0165 or SDY_3682

3. murein D,D-carboxypeptidase (murein5px4p) (periplasm), EC 3.4.16.4
   H2O + two disacharide linked murein units, pentapeptide crosslinked tetrapeptide (A2pm->D-ala) (middle of chain) → D-Alanine + two disacharide linked murein units, tetrapeptide corsslinked tetrapeptide (A2pm->D-ala) (middle of chain)  (periplasm)
   Genes: SDY_0554 or SDY_3363 or SDY_0841 or SDY_2233

4. murein L,D-carboxypeptidase (murein5px4p) (periplasm), EC 3.4.17.13
   H2O + two disacharide linked murein units, pentapeptide crosslinked tetrapeptide (A2pm->D-ala) (middle of chain) → D-Alanyl-D-alanine + two disacharide linked murein units, tripeptide crosslinked tetrapeptide (A2pm->D-ala) (middle of chain)  (periplasm)

5. murein crosslinking transpeptidase 1B:(A2pm->A2pm) (periplasm)
   two linked disacharide pentapeptide murein units (uncrosslinked, middle of chain) → D-Alanyl-D-alanine + two disacharide linked murein units, pentapeptide corsslinked tripeptide (A2pm->A2pm) (middle of chain)  (periplasm)
   Genes: SDY_0165 or SDY_3682

6. murein L,D-carboxypeptidase (murein5px3p) (periplasm), EC 3.4.17.13
   H2O + two disacharide linked murein units, pentapeptide corsslinked tripeptide (A2pm->A2pm) (middle of chain) → D-Alanyl-D-alanine + two disacharide linked murein units, tripeptide crosslinked tripeptide (A2pm->A2pm) (middle of chain)  (periplasm)

7. murein D,D-carboxypeptidase (murein5p5p) (periplasm), EC 3.4.16.4
   H2O + two linked disacharide pentapeptide murein units (uncrosslinked, middle of chain) → D-Alanine + two linked disacharide pentapeptide and tetrapeptide murein units (uncrosslinked, middle of chain)  (periplasm)
   Genes: SDY_0554 or SDY_3363 or SDY_0841 or SDY_2233

8. murein D,D-carboxypeptidase (murein5p4p) (periplasm), EC 3.4.16.4
   H2O + two linked disacharide pentapeptide and tetrapeptide murein units (uncrosslinked, middle of chain) → D-Alanine + two linked disacharide tetrapeptide murein units (uncrosslinked, middle of chain)  (periplasm)
   Genes: SDY_0554 or SDY_3363 or SDY_0841 or SDY_2233

9. murein L,D-carboxypeptidase (murein4p4p) (periplasm), EC 3.4.17.13
   H2O + two linked disacharide tetrapeptide murein units (uncrosslinked, middle of chain) → D-Alanine + two linked disacharide tetrapeptide and tripeptide murein units (uncrosslinked, middle of chain)  (periplasm)

10. murein L,D-carboxypeptidase (murein4p3p) (periplasm), EC 3.4.17.13
   H2O + two linked disacharide tetrapeptide and tripeptide murein units (uncrosslinked, middle of chain) → D-Alanine + two linked disacharide tripeptide murein units (uncrosslinked, middle of chain)  (periplasm)

11. murein L,D-carboxypeptidase (murein5p5p) (periplasm), EC 3.4.17.13
   H2O + two linked disacharide pentapeptide murein units (uncrosslinked, middle of chain) → D-Alanyl-D-alanine + two linked disacharide pentapeptide and tripeptide murein units (uncrosslinked, middle of chain)  (periplasm)

12. murein D,D-carboxypeptidase (murein5p3p) (periplasm), EC 3.4.16.4
   H2O + two linked disacharide pentapeptide and tripeptide murein units (uncrosslinked, middle of chain) → D-Alanine + two linked disacharide tetrapeptide and tripeptide murein units (uncrosslinked, middle of chain)  (periplasm)
   Genes: SDY_0554 or SDY_3363 or SDY_0841 or SDY_2233

13. murein polymerizing transglycosylase 2 (three linked units)
   two linked disacharide pentapeptide murein units (uncrosslinked, middle of chain) [periplasm] + Undecaprenyl-diphospho-N-acetylmuramoyl-(N-acetylglucosamine)-L-ala-D-glu-meso-2,6-diaminopimeloyl-D-ala-D-ala [cytosol] → H+ [cytosol] + three linked disacharide pentapeptide murein units (uncrosslinked, middle of chain) [periplasm] + Undecaprenyl diphosphate [cytosol]
   Genes: (SDY_3682 and SDY_2083) or (SDY_0165 and SDY_2083)

14. murein crosslinking transpeptidase 1A:(A2pm->D-ala) (periplasm)
   three linked disacharide pentapeptide murein units (uncrosslinked, middle of chain) → 2 D-Alanine + three disacharide linked murein units (pentapeptide crosslinked tetrapeptide (A2pm->D-ala) tetrapeptide corsslinked tetrapeptide (A2pm->D-ala)) (middle of chain)  (periplasm)
   Genes: SDY_0114 or SDY_0557 or SDY_3682 or SDY_0165

15. murein D,D-carboxypeptidase (murein5px4px4p) (periplasm), EC 3.4.16.4
   H2O + three disacharide linked murein units (pentapeptide crosslinked tetrapeptide (A2pm->D-ala) tetrapeptide corsslinked tetrapeptide (A2pm->D-ala)) (middle of chain) → D-Alanine + three disacharide linked murein units (tetrapeptide crosslinked tetrapeptide (A2pm->D-ala) & tetrapeptide corsslinked tetrapeptide (A2pm->D-ala)) (middle of chain)  (periplasm)
   Genes: SDY_0554 or SDY_3363 or SDY_0841 or SDY_2233

Genes: SDY_0114, SDY_0557, SDY_0165, SDY_3682, SDY_0554, SDY_3363, SDY_0841, SDY_2233, SDY_2083